Brevibacterium_linens_Metacyc (JunGeng/Microbiota-D3): mevalonate pathway II (archaea)
Organism: Brevibacterium linens
4 reactions and 4 genes.

- isopentenyl diphosphate ⇌ dimethylallyl diphosphate in the system. isopentenyl-diphosphate Delta-isomerase;isopentenyl-diphosphate delta-isomerase;isopentenyl diphosphate isomerase;isopentenyl pyrophosphate isomerase;IPP isomerase (EC 5.3.3.2), encoded by WP_062860447.1.
- 2 acetyl-CoA ⇌ acetoacetyl-CoA + CoA in the system. acetyl-CoA C-acetyltransferase;acetoacetyl-CoA thiolase;acetyl-CoA acetyltransferase;acetoacetyl-CoA beta-ketothiolase (EC 2.3.1.9), encoded by WP_062861562.1.
- acetoacetyl-CoA + acetyl-CoA + H2O ⇌ (S)-3-hydroxy-3-methylglutaryl-CoA + CoA + H+ in the system. hydroxymethylglutaryl CoA synthase;hydroxymethylglutaryl-CoA synthase;hydroxymethyl glutaryl-CoA synthase (EC 2.3.3.10), encoded by WP_062860446.1.
- CoA + (R)-mevalonate + 2 NADP+ ⇌ (S)-3-hydroxy-3-methylglutaryl-CoA + 2 NADPH + 2 H+ in the system. 3-hydroxy-3-methylglutaryl-CoA reductase;3-hydroxy-3-methylglutaryl coenzyme A reductase;3-hydroxy-3-methylglutaryl-coenzyme A reductase;hydroxymethylglutaryl-CoA reductase;3-hydroxy-3methylglutary-CoA reductase (EC 1.1.1.34), encoded by WP_062240256.1.